One subsystem of metaCyc (sthiele/pyasp), a genome-scale metabolic model of an organism or community that the file does not name: 39 reactions.
The model file names no subsystems; reactions are grouped by the subsystem or pathway that their identifiers have in BiGG, VMH, KEGG or MetaCyc, so a group may be only a fragment of its pathway.

- ADP-ribose: C15H21N5O14P2 + H2O: H2O <=> AMP: C10H12N5O7P + alpha-D-ribose-1-phosphate: C5H9O8P + 2 H+: H in the CCO-CYTOSOL. rxn01375, no gene assigned.
- cyclic-AMP: C10H11N5O6P + H2O: H2O <=> H+: H + AMP: C10H12N5O7P in the CCO-CYTOSOL. Adenosine 3',5'-phosphate 5'-nucleotidohydrolase, no gene assigned.
- AMP: C10H12N5O7P + H2O: H2O <=> inosine-5'-phosphate: C10H11N4O8P + ammonia: H3N in the CCO-CYTOSOL. AMP aminohydrolase, no gene assigned.
- ammonia: H3N + inosine-5'-phosphate: C10H11N4O8P + NADP+: C21H25N7O17P3 <=> H+: H + GMP: C10H12N5O8P + NADPH: C21H26N7O17P3 in the CCO-CYTOSOL. NADH:guanosine-5'-phosphate oxidoreductase(deaminating), no gene assigned.
- GDP: C10H12N5O11P2 + H2O: H2O <=> H+: H + GMP: C10H12N5O8P + phosphate: HO4P in the CCO-CYTOSOL. GDP phosphohydrolase, no gene assigned.
- ammonia: H3N + xanthosine-5-phosphate: C10H11N4O9P + ATP: C10H13N5O13P3 <=> 2 H+: H + AMP: C10H12N5O7P + diphosphate: HO7P2 + GMP: C10H12N5O8P in the CCO-CYTOSOL. Xanthosine-5'-phosphate:ammonia ligase (AMP-forming), no gene assigned.
- H2O: H2O + ATP: C10H13N5O13P3 <=> 2 H+: H + diphosphate: HO7P2 + AMP: C10H12N5O7P in the CCO-CYTOSOL. ATP pyrophosphohydrolase, no gene assigned.
- 5',5'''-diadenosine triphosphate: C20H24N10O16P3 + H2O: H2O <=> 2 H+: H + AMP: C10H12N5O7P + ADP: C10H12N5O10P2 in the CCO-CYTOSOL. P1,P3-Bis(5'-adenosyl) triphosphate adenylohydrolase, no gene assigned.
- ATP: C10H13N5O13P3 + H2O: H2O <=> 2 H+: H + ADP: C10H12N5O10P2 + phosphate: HO4P in the CCO-CYTOSOL. ATP phosphohydrolase (protein-secreting), no gene assigned.
- ATP: C10H13N5O13P3 + H2O: H2O <=> 2 H+: H + ADP: C10H12N5O10P2 + phosphate: HO4P in the CCO-CYTOSOL. ATP phosphohydrolase (protein-secreting), no gene assigned.
- ammonia: H3N + CO2: CO2 + ATP: C10H13N5O13P3 <=> 2 H+: H + carbamoyl-phosphate: CH2NO5P + ADP: C10H12N5O10P2 in the CCO-CYTOSOL. ATP:carbamate phosphotransferase, no gene assigned.
- ATP: C10H13N5O13P3 + ADP: C10H12N5O10P2 <=> phosphate: HO4P + 5',5'''-diadenosine tetraphosphate: C20H24N10O19P4 in the CCO-CYTOSOL. ADP:ATP adenylyltransferase, no gene assigned.
- guanosine: C10H13N5O5 + phosphate: HO4P <=> guanine: C5H5N5O + alpha-D-ribose-1-phosphate: C5H9O8P in the CCO-CYTOSOL. guanosine:orthophosphate ribosyltransferase, no gene assigned.
- urate-3-ribonucleoside: C10H12N4O7 + phosphate: HO4P <=> alpha-D-ribose-1-phosphate: C5H9O8P + urate: C5H4N4O3 in the CCO-CYTOSOL. Urate-3-ribonucleoside:orthophosphate D-ribosyltransferase, no gene assigned.
- H2O: H2O + adenosine tetraphosphate: C10H13N5O16P4 <=> H+: H + phosphate: HO4P + ATP: C10H13N5O13P3 in the CCO-CYTOSOL. Adenosine-tetraphosphate phosphohydrolase, no gene assigned.
- ATP: C10H13N5O13P3 + an mRNA: <=> diphosphate: HO7P2 + an mRNA: in the CCO-CYTOSOL. ATP:polynucleotide adenylyltransferase, no gene assigned.
- dITP: C10H11N4O13P3 + H2O: H2O <=> H+: H + dIMP: C10H11N4O7P + diphosphate: HO7P2 in the CCO-CYTOSOL. 2'-Deoxyinosine-5'-triphosphate pyrophosphohydrolase, no gene assigned.
- XTP: C10H11N4O15P3 + H2O: H2O <=> H+: H + xanthosine-5-phosphate: C10H11N4O9P + diphosphate: HO7P2 in the CCO-CYTOSOL. XTP pyrophosphohydrolase, no gene assigned.
- dGTP: C10H12N5O13P3 + H2O: H2O <=> H+: H + dGMP: C10H12N5O7P + diphosphate: HO7P2 in the CCO-CYTOSOL. 2'-Deoxyguanosine 5'-triphosphate pyrophosphohydrolase, no gene assigned.
- ITP: C10H11N4O14P3 + H2O: H2O <=> H+: H + inosine-5'-phosphate: C10H11N4O8P + diphosphate: HO7P2 in the CCO-CYTOSOL. Inosine 5'-triphosphate pyrophosphohydrolase, no gene assigned.
- inosine-5'-phosphate: C10H11N4O8P + H2O: H2O <=> D-ribose-5-phosphate: C5H9O8P + hypoxanthine: C5H4N4O in the CCO-CYTOSOL. 5'-Inosinate phosphoribohydrolase, no gene assigned.
- ADP-ribose: C15H21N5O14P2 + H2O: H2O <=> 2 H+: H + AMP: C10H12N5O7P + D-ribose-5-phosphate: C5H9O8P in the CCO-CYTOSOL. ADPribose ribophosphohydrolase, no gene assigned.
- ADP: C10H12N5O10P2 + H2O: H2O <=> H+: H + AMP: C10H12N5O7P + phosphate: HO4P in the CCO-CYTOSOL. ATP pyrophosphohydrolase, no gene assigned.
- ADP-ribose: C15H21N5O14P2 + H2O: H2O <=> 2 H+: H + AMP: C10H12N5O7P + D-ribose-5-phosphate: C5H9O8P in the CCO-CYTOSOL. ADPribose ribophosphohydrolase, no gene assigned.
- H2O: H2O + dGTP: C10H12N5O13P3 <=> H+: H + PPPi: O10P3 + deoxyguanosine: C10H13N5O4 in the CCO-CYTOSOL. dGTP triphosphohydrolase, no gene assigned.
- H2O: H2O + ATP: C10H13N5O13P3 <=> 2 H+: H + phosphate: HO4P + ADP: C10H12N5O10P2 in the CCO-CYTOSOL. ATP phosphohydrolase (protein-secreting), no gene assigned.
- ATP: C10H13N5O13P3 + H2O: H2O <=> 2 H+: H + ADP: C10H12N5O10P2 + phosphate: HO4P in the CCO-CYTOSOL. ATP phosphohydrolase (protein-secreting), no gene assigned.
- ATP: C10H13N5O13P3 + H2O: H2O <=> 2 H+: H + ADP: C10H12N5O10P2 + phosphate: HO4P in the CCO-CYTOSOL. ATP phosphohydrolase (protein-secreting), no gene assigned.
- ATP: C10H13N5O13P3 + H2O: H2O <=> 2 H+: H + ADP: C10H12N5O10P2 + phosphate: HO4P in the CCO-CYTOSOL. ATP phosphohydrolase (protein-secreting), no gene assigned.
- ATP: C10H13N5O13P3 + D-ribose-5-phosphate: C5H9O8P + ammonia: H3N <=> H+: H + ADP: C10H12N5O10P2 + phosphate: HO4P + 5-phospho-beta-D-ribosyl-amine: C5H11NO7P in the CCO-CYTOSOL. Ribose-5-phosphate:ammonia ligase (ADP-forming), no gene assigned.
- a nucleoside diphosphate: C5H8O10RP2 + H2O: H2O <=> phosphate: HO4P + a nucleotide: C5H8O7a nucleobaseP + H+: H in the CCO-CYTOSOL. ATP pyrophosphohydrolase, no gene assigned.
- ITP: C10H11N4O14P3 + H2O: H2O <=> H+: H + IDP: C10H11N4O11P2 + phosphate: HO4P in the CCO-CYTOSOL. ITP diphosphohydrolase, no gene assigned.
- H2O: H2O + phosphoadenosine-5'-phosphosulfate: C10H11N5O13P2S <=> adenosine 3',5'-bisphosphate: C10H11N5O10P2 + 2 H+: H + sulfate: O4S in the CCO-CYTOSOL. 3'-Phosphoadenylylsulfate nucleotidohydrolase, no gene assigned.
- GTP: C10H12N5O14P3 + H2O: H2O <=> H+: H + GDP: C10H12N5O11P2 + phosphate: HO4P in the CCO-CYTOSOL. GTP phosphohydrolase (vesicle-releasing), no gene assigned.
- ATP: C10H13N5O13P3 <=> H+: H + cyclic-AMP: C10H11N5O6P + diphosphate: HO7P2 in the CCO-CYTOSOL. ATP pyrophosphate-lyase (cyclizing), no gene assigned.
- GTP: C10H12N5O14P3 <=> cyclic-GMP: C10H11N5O7P + diphosphate: HO7P2 in the CCO-CYTOSOL. GTP pyrophosphate-lyase (cyclizing), no gene assigned.
- H2O: H2O + a nucleoside triphosphate: C5H8O13RP3 <=> phosphate: HO4P + a nucleoside diphosphate: C5H8O10RP2 in the CCO-CYTOSOL. ATP phosphohydrolase (protein-secreting), no gene assigned.
- H2O: H2O + a purine ribonucleoside: <=> D-ribose: C5H10O5 + a purine base: in the CCO-CYTOSOL. ANase, no gene assigned.
- S-allantoin: C4H6N4O3 <=> R-allantoin: C4H6N4O3 in the CCO-CYTOSOL. (S)(+)-Allantoin racemase, no gene assigned.

Subsystem: Purine metabolism